SRR9220087.asm1 (Gibbons-Lab/2021_microbiome_course_data): genome-scale metabolic model of an organism or community that the file does not name
File SRR9220087.asm1.xml.gz in the GitHub repository Gibbons-Lab/2021_microbiome_course_data.
Description: This model was built with CarveMe version 1.5.1

The model has 2053 reactions, 1331 metabolites and 573 genes. Metabolites by compartment: cytosol 890, extracellular space 236, periplasm 205.
The model file names no subsystems; reactions are grouped by the subsystem or pathway that their identifiers have in BiGG, VMH, KEGG or MetaCyc, so a group may be only a fragment of its pathway.

Subsystems (reactions, genes):
- Exchange and demand reactions: 235, 0
- Transport, Inner Membrane: 160, 99
- Transport: 159, 106
- Alternate Carbon Metabolism: 105, 80
- Cofactor and Prosthetic Group Biosynthesis: 101, 68
- Nucleotide Salvage Pathway: 90, 52
- Glycerophospholipid metabolism: 86, 14
- Transport, Outer Membrane Porin: 73, 1
- Amino Acid Metabolism: 52, 25
- Inorganic Ion Transport and Metabolism: 44, 44
- Arginine and proline metabolism: 34, 23
- Cell Envelope Biosynthesis: 32, 23
- Cholesterol degradation: 29, 1
- Glycolysis / Gluconeogenesis: 29, 38
- Transport, extracellular: 29, 33
- Purine and Pyrimidine Biosynthesis: 28, 28
- Reactions with no subsystem: 25, 18
- PHAs Metabolism: 23, 1
- Methionine Metabolism: 23, 12
- Valine, leucine, and isoleucine metabolism: 20, 8
- Tyrosine, Tryptophan, and Phenylalanine Metabolism: 19, 19
- Amino acids and related molecules: 18, 15
- Nucleotide Metabolism: 18, 12
- Histidine metabolism: 18, 12
- Oxidative Phosphorylation: 18, 18
- Murein Recycling: 17, 11
- Carbohydrates and related molecules: 16, 10
- Transport, Outer Membrane: 15, 0
- Starch and sucrose metabolism: 15, 11
- Threonine and Lysine Metabolism: 15, 17
- Butanoate metabolism: 14, 7
- Nitrogen metabolism: 14, 9
- Folate Metabolism: 14, 11
- Cofactor and Prosthetic Group Metabolism: 14, 12
- Cysteine Metabolism: 13, 11
- Pentose phosphate pathway: 13, 14
- Citric Acid Cycle: 12, 8
- Murein Biosynthesis: 12, 6
- Fatty Acid Metabolism: 11, 3
- Pyruvate metabolism: 11, 14
- Glycine and Serine Metabolism: 11, 12
- ATP-driven transport: 11, 15
- Membrane Lipid Metabolism: 10, 7
- Purine metabolism: 10, 8
- Alanine and Aspartate Metabolism: 10, 14
- Xenobiotic tolerance: 10, 2
- Alternate Carbon and Nitrogen source, Amines and Polyamines Metabolism: 9, 3
- Carbohydrate Metabolism: 8, 6
- Fructose and mannose metabolism: 8, 6
- Transport of unknown mechanism: 8, 0
- Polyprenyl Metabolism: 8, 3
- Glutamate metabolism: 8, 15
- Metabolite Repair: 8, 1
- Nucleotides and nucleic acids: 8, 3
- Transport, ABC system: 7, 11
- Alternate Carbon, Levulinate Metabolism: 7, 1
- Vitamins and Cofactor Biosynthesis: 7, 4
- Aromatic Compound degradation: 6, 2
- Galactose metabolism: 6, 7
- Iron uptake and metabolism: 6, 3
- Aromatic Compounds Degradation, B Ketoadipate pathway: 5, 0
- Energy Production and Conversion: 5, 3
- Methylglyoxal Metabolism: 5, 2
- Secondary transporters: 5, 4
- Nucleotides: 5, 2
- PEP-dependent transporter: 5, 11
- Glyoxylate and dicarboxylate metabolism: 5, 4
- Pyrimidine catabolism: 5, 3
- Terpenoid backbone biosynthesis: 5, 2
- Valine, leucine and isoleucine degradation: 5, 4
- Anaplerotic Reactions: 5, 6
- Central Metabolism: 4, 4
- Selenoamino acid metabolism: 4, 3
- Lysine biosynthesis: 4, 5
- Redox Metabolism: 4, 4
- Glycine, serine and threonine metabolism: 4, 3
- Transport, solvent extrusion: 4, 2
- Folate biosynthesis: 4, 2
- Pyrimidine metabolism: 4, 3
- Fatty acid synthesis: 4, 6
- Lipid Metabolism: 4, 3
- Glyoxylate Metabolism: 4, 2
- Thiamine metabolism: 3, 1
- Purine metabolism (De novo): 3, 3
- Vitamin B12 and protoheme metabolism: 3, 1
- Other Amino Acid Metabolism: 3, 3
- Sulfur metabolism: 3, 1
- Nicotinate and nicotinamide metabolism: 3, 2
- Cell Envelope Biosynthesis, Cellulose Metabolism: 3, 0
- Membrane bioenergetics: 3, 2
- Lipids: 3, 5
- Oxidoreduction of electron transfer metabolites: 3, 2
- Channel-type facilitator: 3, 3
- Cell Wall/Membrane/Envelope Metabolism: 3, 3
- Benzoate degradation: 2, 1
- Phosphonate and phosphinate metabolism: 2, 1
- Glycerolipid metabolism: 2, 3
- Tryptophan metabolism: 2, 4
- Phenylalanine, tyrosine and tryptophan biosynthesis: 2, 2
- Energy Metabolism: 2, 5
- Phosphate and sulfur: 2, 0
- TCA cycle: 2, 2
- NAD Metabolism: 2, 1
- beta-Alanine metabolism: 2, 1
- Biomass and maintenance functions: 2, 2
- Phosphonate and phosphate metabolism: 2, 1
- Inorganic polyphosphates metabolism: 2, 1
- Aminosugar metabolism: 2, 2
- Amino acid metabolism: Valine, Leucine and Isoleucine biosynthesis: 2, 0
- Pantothenate and CoA biosynthesis: 1, 0
- Aromatic Acid Breakdown: 1, 1
- Cofactor and Prosthetic Group Biosynthesis, Thiamine Metabolism: 1, 0
- Aminosugars metabolism: 1, 1
- Riboflavin metabolism: 1, 3
- Alternate Carbon, Butanediol Metabolism: 1, 1
- Vitamins & Cofactor Biosynthesis: 1, 0
- aminophosphonate metabolism: 1, 0
- Coenzymes and prosthetic groups: 1, 1
- Amino acid metabolism: Cysteine and Methionine metabolism: 1, 1
- IMP Biosynthesis: 1, 1
- Lysine degradation: 1, 0
- Cofactor and Prosthetic Group Biosynthesis, Pantothenate and CoA Biosynthesis: 1, 1
- Alternate Carbon and Nitrogen source, Nucleotide Metabolism: 1, 0
- Other function: 1, 1
- Carbon metabolism: 1, 1
- Alternate Carbon and Nitrogen source, D Amino acids Metabolism: 1, 0
- Methane metabolism: 1, 1
- One carbon pool by folate: 1, 1
- Cholesterol metabolism: 1, 2
- Alternate Carbon, Ascorbate and Aldarate Metabolism: 1, 0
- Putative Transporters: 1, 1
- Alternate Carbon and Nitrogen source, Dipeptide Metabolism: 1, 0
- Teichoic acid biosynthesis: 1, 1
- Sulfite metabolism: 1, 0
- Aromatic Compounds Degradation, Toluene Pathway: 1, 0
- Citrate cycle (TCA cycle): 1, 1
- Stickland Reaction: 1, 1
- Fatty acid elongation: 1, 5
- Cofactor and Prosthetic Group Biosynthesis, Terpenoid backbone biosynthesis: 1, 0
- Propanoate metabolism: 1, 0
- Alanine, aspartate and glutamate metabolism: 1, 0
- Cofactor biosynthesis: Folate biosynthesis: 1, 1
- Respiratory chain: 1, 4
- Other: 1, 0
- Ubiquinone and other terpenoid-quinone biosynthesis: 1, 0
- Porphyrin and chlorophyll metabolism: 1, 1
- Phenylalanine metabolism: 1, 0
- Aromatic Compounds Degradation, Phenylacetyl CoA Catabolom: 1, 1
- Pyruvate metabolism/TCA Reactions: 1, 1
- Calvin cycle/Pentose phosphate pathway: 1, 1
- CoA Biosynthesis: 1, 1
- Translation: 1, 1
- Vitamin B6 metabolism: 1, 0
- Raffinose Metabolism: 1, 2
- Alternate Carbon source: 1, 1
- Amino sugar and nucleotide sugar metabolism: 1, 1
- Peptidoglycan Metabolism: 1, 1

Biomass reaction Biomass reaction: 0.000223 10-Formyltetrahydrofolate + 0.513689 L-Alanine + 0.000223 S-Adenosyl-L-methionine + 0.295792 L-Arginine + 0.241055 L-Asparagine + 0.241055 L-Aspartate + 54.1248 ATP + 0.005205 Calcium + 0.005205 Chloride + 0.000576 Coenzyme A + 0.0001 Co2+ + 0.133508 CTP + 0.000709 Copper + 0.09158 L-Cysteine + 0.026166 DATP + 0.027017 DCTP + 0.027017 DGTP + 0.026166 DTTP + 0.000223 Flavin adenine dinucleotide oxidized + 0.006715 Fe2+ + 0.007808 Iron (Fe3+) + 0.26316 L-Glutamine + 0.26316 L-Glutamate + 0.612638 Glycine + 0.215096 GTP + 48.6015 H2O + 0.094738 L-Histidine + 0.290529 L-Isoleucine + 0.195193 Potassium + 0.450531 L-Leucine + 0.343161 L-Lysine + 0.153686 L-Methionine + 0.008675 Magnesium + 0.000223 5,10-Methylenetetrahydrofolate + 0.000691 Manganese + 0.0001 Menaquinol 8 + 0.001831 Nicotinamide adenine dinucleotide + 0.000447 Nicotinamide adenine dinucleotide phosphate + 0.185265 L-Phenylalanine + 0.221055 L-Proline + 0.000223 Pyridoxal 5'-phosphate + 0.000223 Riboflavin C17H20N4O6 + 0.215792 L-Serine + 0.004338 Sulfate + 0.000223 5,6,7,8-Tetrahydrofolate + 0.000223 Thiamine diphosphate + 0.253687 L-Threonine + 0.056843 L-Tryptophan + 0.137896 L-Tyrosine + 0.1 Undecaprenyl-diphospho-N-acetylmuramoyl-(N-acetylglucosamine)-L-ala-D-glu-meso-2,6-diaminopimeloyl-D-ala-D-ala + 0.144104 UTP + 0.423162 L-Valine + 0.000341 Zinc => 53.95 ADP + 53.95 H+ + 53.9457 Phosphate + 0.773903 Diphosphate